One subsystem of AGORA2 Actinobacillus pleuropneumoniae serovar 2 str 4226, a genome-scale metabolic model of Actinobacillus pleuropneumoniae serovar 2 str 4226, version 2.01: 13 reactions and 19 genes.

reaction | equation | compartment | EC | gene rule | PMID
3-deoxy-D-arabino-heptulosonate 7-phosphate synthetase | D-Erythrose 4-phosphate + H2O + Phosphoenolpyruvate → 2-Dehydro-3-deoxy-D-arabino-heptonate 7-phosphate + phosphate | cytosol | 4.1.2.15 | unknown genes and (APP2_RS01690 or APP2_RS10710) | -
3-dehydroquinate synthase | 2-Dehydro-3-deoxy-D-arabino-heptonate 7-phosphate → 3-Dehydroquinate + phosphate | cytosol | 4.2.3.4 | APP2_RS01730 or aroB [WP_005595959.1] | -
3-dehydroquinate dehydratase, irreversible | 3-Dehydroquinate → 3-Dehydroshikimate + H2O | cytosol | 4.2.1.10 | APP2_RS05560 or aroQ [WP_005599518.1] | -
shikimate dehydrogenase | 3-Dehydroshikimate + H+ + NADPH ⇌ NADP+ + Shikimate | cytosol | 1.1.1.25 | APP2_RS08355 or WP_005601621.1 | -
shikimate kinase | ATP + Shikimate → ADP + H+ + Shikimate 5-phosphate | cytosol | 2.7.1.71 | 754254.4.349_1.peg | -
3-phosphoshikimate 1-carboxyvinyltransferase | Phosphoenolpyruvate + Shikimate 5-phosphate ⇌ 5-O-(1-Carboxyvinyl)-3-phosphoshikimate + phosphate | cytosol | 2.5.1.19 | 754254.4.727_6.peg | -
chorismate synthase | 5-O-(1-Carboxyvinyl)-3-phosphoshikimate → chorismate + phosphate | cytosol | 4.2.3.5 | 754254.4.676_9.peg | -
chorismate mutase | chorismate → Prephenate | cytosol | 5.4.99.5 | 754254.4.2069_10_13.peg or 754254.4.339_10_23.peg | -
L-arogenate:2-oxoglutarate aminotransferase | L-Arogenate + Oxaloacetate ⇌ L-aspartate + Prephenate | cytosol | 2.6.1.57 | 754254.4.120_20.peg or 754254.4.726_17_20.peg or 754254.4.726_17_20.peg or 754254.4.766_21.peg | -
prephenate dehydratase | H+ + Prephenate → CO2 + H2O + keto-phenylpyruvate | cytosol | 4.2.1.51 | 754254.4.2069_10_13.peg | -
Phenylalanine Transaminase | 2-Oxoglutarate + L-phenylalanine ⇌ L-glutamate + keto-phenylpyruvate | cytosol | 2.6.1.1, 2.6.1.42, 2.6.1.5, 2.6.1.57, 2.6.1.58, 2.6.1.9 | 754254.4.120_20.peg or 754254.4.726_17_20.peg or 754254.4.726_17_20.peg or 754254.4.766_21.peg | -
3,4-Dihydroxy-L-phenylalanine:2-oxoglutarate aminotransferase | 2 L-dopa + 2 2-Oxoglutarate ⇌ 2 3-(4-hydroxyphenyl)pyruvate + 2 L-glutamate + O2 | cytosol | - | WP_005600897.1 | -
L-Phenylalanine Carboxy-Lyase | H+ + L-phenylalanine → CO2 + 2-phenylethanamine | cytosol | 4.1.1.28, 4.1.1.53 | APP2_RS04665 or WP_005619008.1 | -

Genes: 754254.4.2069_10_13.peg, 754254.4.339_10_23.peg, 754254.4.676_9.peg, APP2_RS01690, APP2_RS10710, WP_005600897.1, APP2_RS01730, aroB, APP2_RS05560, aroQ, 754254.4.120_20.peg, 754254.4.726_17_20.peg, 754254.4.766_21.peg, APP2_RS04665, WP_005619008.1, 754254.4.727_6.peg, APP2_RS08355, WP_005601621.1, 754254.4.349_1.peg

Subsystem: Phenylalanine metabolism